One subsystem of AGORA2 Salmonella enterica subsp enterica serovar Newport str CVM 21559, a genome-scale metabolic model of Salmonella enterica subsp enterica serovar Newport str CVM 21559, version 2.01: 19 reactions and 13 genes.

- L-alanine + H+ + Pimeloyl-CoA ⇌ 8-Amino-7-oxononanoate + CO2 + CoA in the cytosol. 8-amino-7-oxononanoate synthase (EC 2.3.1.47), no gene assigned.
- 8-Amino-7-oxononanoate + S-Adenosyl-L-methionine ⇌ S-Adenosyl-4-methylthio-2-oxobutanoate + 7,8-Diaminononanoate in the cytosol. adenosylmethionine-8-amino-7-oxononanoate transaminase (EC 2.6.1.62), encoded by 789647.3.517.peg.
- ATP + CO2 + 7,8-Diaminononanoate → ADP + Dethiobiotin + 3 H+ + phosphate in the cytosol. dethiobiotin synthase (EC 6.3.3.3), encoded by 789647.3.4429.peg or 789647.3.521.peg.
- S-Adenosyl-L-methionine + Dethiobiotin + Sulfur → Biotin + 5-Deoxyadenosine + H+ + L-methionine in the cytosol. Biotin synthase (EC 2.8.1.6), encoded by 789647.3.518.peg.
- Biotin amide + H2O ⇌ Biotin + Ammonium in the cytosol. Biotin-amide amidohydrolase, encoded by WP_000800208.1 or SEEN559_RS24120.
- d-biotin d-sulfoxide + H+ + NADH → Biotin + H2O + NAD+ in the cytosol. Biotin sulfoxide reductase (EC 1.-.-.-), encoded by SEEN559_RS33350 or WP_000148450.1.
- d-biotin d-sulfoxide + H+ + NADPH → Biotin + H2O + NADP+ in the cytosol. Biotin sulfoxide reductase (EC 1.-.-.-), encoded by SEEN559_RS33350 or WP_000148450.1.
- Holocarboxylase (biotin covalent bound to Lys residue of apoC) + ATP + Bicarbonate → ADP + Carboxybiotin-carboxyl-carrier protein + H+ + phosphate in the cytosol. biotin-carboxyl-carrier-protein:carbon-dioxide ligase (ADP-forming), encoded by (SEEN559_RS41195 and unknown gene and SEEN559_RS42520 and SEEN559_RS41190) or WP_000815601.1.
- Biocytin + H2O → Biotin + L-lysine in the cytosol. Biotinidase (Biotin) (EC 3.5.1.12), encoded by WP_000800208.1 or SEEN559_RS24120.
- S-Adenosyl-L-methionine + Malonyl-CoA → S-Adenosyl-L-homocysteine + Malonyl-CoA methyl ester in the cytosol. Malonyl-CoA methyltransferase BioC (EC 2.1.1.197), no gene assigned.
- H+ + Malonyl-[acyl-carrier protein] + Malonyl-CoA methyl ester → 3-ketoglutaryl-ACP methyl ester + CO2 + CoA in the cytosol. Malonyl-CoA condensation catalyzed by FabH, no gene assigned.
- 3-ketoglutaryl-ACP methyl ester + H+ + NADPH → 3-hydroxyglutaryl-ACP methyl ester + NADP+ in the cytosol. 3-ketoacyl-ACP-reductase (FabG), no gene assigned.
- 3-hydroxyglutaryl-ACP methyl ester → Enoylglutaryl-ACP methyl ester + H2O in the cytosol. 3-hydroxyacyl-ACP-dehydratase (FabZ), no gene assigned.
- Enoylglutaryl-ACP methyl ester + H+ + NADPH → Glutaryl-ACP methyl ester + NADP+ in the cytosol. Enoyl-ACP-reductase (FabI), no gene assigned.
- Glutaryl-ACP methyl ester + H+ + Malonyl-[acyl-carrier protein] → 3-ketopimeloyl-ACP methyl ester + acyl carrier protein + CO2 in the cytosol. Glutaryl-ACP condensation catalyzed by FabB or FabF, no gene assigned.
- 3-ketopimeloyl-ACP methyl ester + H+ + NADPH → 3-hydroxypimeloyl-ACP methyl ester + NADP+ in the cytosol. 3-ketoacyl-ACP-reductase (FabG), no gene assigned.
- 3-hydroxypimeloyl-ACP methyl ester → Enoylpimeloyl-ACP methyl ester + H2O in the cytosol. 3-hydroxyacyl-ACP-dehydratase (FabZ), no gene assigned.
- Enoylpimeloyl-ACP methyl ester + H+ + NADPH → NADP+ + Pimeloyl-ACP methyl ester in the cytosol. Enoyl-ACP-reductase (FabI), no gene assigned.
- H2O + Pimeloyl-ACP methyl ester → H+ + methanol + Pimeloyl-ACP in the cytosol. Cleavage of ester from pimeloyl-ACP methyl ester (BioH) (EC 3.1.1.85), encoded by 789647.3.1822_4.peg.

Subsystem: Biotin metabolism